halo_metacycmodel_60 (Halo-GEM): flavin biosynthesis III (fungi)
Organism: an organism that the file does not name
7 reactions and 8 genes.

reaction | equation | compartment | EC | gene rule | PMID
GTP cyclohydrolase II | GTP + 3 H2O -> 2,5-diamino-6-(5-phospho-D-ribosylamino)pyrimidin-4(3H)-one + formate + diphosphate + 2 H+ | system | 3.5.4.25 | g0632 or g1740 or g2948 | -
3,4-dihydroxy-2-butanone-4-phosphate synthase;3,4-dihydroxy-2-butanone 4-phosphate synthase;3,4 dihydroxy-2-butanone-4-phosphate synthase | D-ribulose 5-phosphate -> 1-deoxy-L-glycero-tetrulose 4-phosphate + formate + H+ | system | 4.1.99.12 | g0632 | -
6,7-dimethyl-8-ribityllumazine synthase | 5-amino-6-(D-ribitylamino)uracil + 1-deoxy-L-glycero-tetrulose 4-phosphate -> 6,7-dimethyl-8-(1-D-ribityl)lumazine + H+ + phosphate + 2 H2O | system | 2.5.1.78 | g0631 or g1443 | -
riboflavine synthetase;riboflavin synthase;riboflaving synthase | 2 6,7-dimethyl-8-(1-D-ribityl)lumazine + H+ -> 5-amino-6-(D-ribitylamino)uracil + riboflavin | system | 2.5.1.9 | g3666 | -
riboflavin kinase | ATP + riboflavin -> ADP + FMN + H+ | system | 2.7.1.26 | g1339 | -
FAD synthetase;FMN adenylyltransferase | ATP + FMN + H+ -> FAD + diphosphate | system | 2.7.7.2 | g1339 | -
5-amino-6-(5-phospho-D-ribitylamino)uracil phosphatase | 5-amino-6-(5-phospho-D-ribitylamino)uracil + H2O -> 5-amino-6-(D-ribitylamino)uracil + phosphate | system | 3.1.3.104 | g1803 | -

Genes: g0632, g1740, g2948, g1339, g1803, g3666, g0631, g1443